Nitrogen metabolism in Shewanella sp. S7
Subsystem of Shewanella_sp__S7_bc7__testmultiplegenomes_RAST_fbamodel_SEED_model (TheMEMOLab/SalmonMicrobialGenomeAtlas_SMGA), a genome-scale metabolic model of Shewanella sp. S7. It holds 5 reactions and 5 genes.
The model file names no subsystems; reactions are grouped by the subsystem or pathway that their identifiers have in BiGG, VMH, KEGG or MetaCyc, so a group may be only a fragment of its pathway.

reaction | equation | compartment | EC | gene rule | PMID
rxn01806_c0: nitrous oxide NAD plus oxidoreductase | NADH + H+ + 2 NO => H2O + NAD + Nitrous oxide | cytosol_0 | 1.7.1.14 | Shewanella_sp._S7_bc7__testmultiplegenomes.RAST.CDS.3600 | -
rxn00102_c0: carbonate hydro lyase carbon dioxide forming | H+ + H2CO3 <=> H2O + CO2 | cytosol_0 | 4.2.1.1 | Shewanella_sp._S7_bc7__testmultiplegenomes.RAST.CDS.115 | -
rxn03978_c0: ammonia:ferricytochrome-c oxidoreductase | 2 H2O + NH3 + 6 Cytochrome c3+ <=> 8 H+ + Nitrite + 6 Cytochrome c2+ | cytosol_0 | 1.7.2.2 | Shewanella_sp._S7_bc7__testmultiplegenomes.RAST.CDS.1823 or Shewanella_sp._S7_bc7__testmultiplegenomes.RAST.CDS.1472 | -
rxn05064_c0: carbamate hydro-lyase | 2 H+ + Carbamate => CO2 + NH3 | cytosol_0 | 3.5.1.110, 4.2.1.104 | unknown gene | -
rxn00109_c0: ammonia NAD plus oxidoreductase | H2O + NAD + NH3 <=> NADH + 2 H+ + Hydroxylamine | cytosol_0 | 1.7.1.10, 1.7.99.1 | Shewanella_sp._S7_bc7__testmultiplegenomes.RAST.CDS.3898 | -

Genes: Shewanella_sp._S7_bc7__testmultiplegenomes.RAST.CDS.3600, Shewanella_sp._S7_bc7__testmultiplegenomes.RAST.CDS.115, Shewanella_sp._S7_bc7__testmultiplegenomes.RAST.CDS.1823, Shewanella_sp._S7_bc7__testmultiplegenomes.RAST.CDS.1472, Shewanella_sp._S7_bc7__testmultiplegenomes.RAST.CDS.3898